1496.6001.PATRIC.KEGGprot.bhi (csbl/cdifficile_diet_interactions): Lipoic acid metabolism
Organism: an organism or community that the file does not name
3 reactions and 4 genes.
The model file names no subsystems; reactions are grouped by the subsystem or pathway that their identifiers have in BiGG, VMH, KEGG or MetaCyc, so a group may be only a fragment of its pathway.
The model names genes by KEGG entries, such as cdf:CD630_07330. These are probably homologs, not this organism's own genes.

1. ATP:lipoate adenylyltransferase (rxn15699_c), EC 2.7.7.63
   ATP + (R)-Lipoic acid -> PPi + Lipoyl-AMP  (cytosol)
   Genes: cdf:CD630_07330 or cdf:CD630_00460 or cdf:CD630_16540

2. rxn07585 (rxn07585_c), EC 2.7.7.63
   Lipoyl-AMP + Apoprotein <-> Protein N6-(lipoyl)lysine + AMP + 2 H+  (cytosol)
   Genes: cdf:CD630_07330 or cdf:CD630_00460 or cdf:CD630_16540

3. octanoyl-[acp]:protein N6-octanoyltransferase (rxn07580_c), EC 2.3.1.181
   Apoprotein + Octanoyl-ACP <-> Protein N6-(octanoyl)lysine + H+ + ACP  (cytosol)
   Genes: bdo:EL88_08185

Genes: cdf:CD630_07330, cdf:CD630_00460, cdf:CD630_16540, bdo:EL88_08185